Beta-alanine metabolism in Escherichia coli O104 H4 str 11 03439
Subsystem of AGORA2 Escherichia coli O104 H4 str 11 03439, a genome-scale metabolic model of Escherichia coli O104 H4 str 11 03439, version 2.01. It holds 8 reactions and 19 genes.

1. Aminobutyraldehyde Dehydrogenase, EC 1.2.1.-, 1.2.1.19, 1.2.1.3
   4-Aminobutanal + H2O + NAD+ => 4-Aminobutanoate + 2 H+ + NADH  (cytosol)
   Genes: (WP_000115944.1 or WP_000183978.1 or WP_000153502.1 or WP_001075711.1) or BAE62_RS15565 or (WP_000799956.1 or WP_001289162.1 or BAE62_RS03000) or BAE62_RS15420

2. 4-Aminobutyraldehyde:nad[c]+ oxidoreductase, EC 1.2.1.3
   4-Aminobutanal + H2O + NADP+ <=> 4-Aminobutanoate + 2 H+ + NADPH  (cytosol)
   Genes: WP_000183978.1 or WP_000115944.1 or WP_000153502.1 or WP_001075711.1

3. Aspartate 1-Decarboxylase, EC 4.1.1.11, 4.1.1.15
   L-aspartate + H+ => beta-alanine + CO2  (cytosol)
   Genes: 1240775.3.2138.peg

4. beta-Alanyl-N(pai)-methyl-L-histidine hydrolase
   Anserine + H2O <=> 3-Methylhistidine + beta-alanine  (cytosol)
   Genes: WP_000444561.1

5. N-(D-1-carboxyethyl)-beta-alanine:NAD+ oxidoreductase(beta-alanine-forming)
   beta-Alanopine + H2O + NAD+ <=> beta-alanine + H+ + NADH + Pyruvate  (cytosol)
   Genes: WP_000624375.1 or BAE62_RS04410 or BAE62_RS10215

6. N-Acetyl-beta-alanine amidohydrolase
   H2O + N-Acetyl-beta-alanine <=> Acetate + beta-alanine  (cytosol)
   Genes: BAE62_RS13380 or WP_000271147.1 or WP_001307408.1

7. beta-Alanyl-CoA cmmonia-lyase
   beta-Alanyl-CoA <=> H+ + Ammonium + acryloyl-CoA(4-)  (cytosol)
   Genes: BAE62_RS06335 or WP_001230081.1

8. Beta-Aminopropion Aldehyde:NAD+ Oxidoreductase
   beta-Aminopropion aldehyde + H2O + NAD+ => beta-alanine + 2 H+ + NADH  (cytosol)
   Genes: (WP_000115944.1 or WP_000183978.1 or WP_000153502.1 or WP_001075711.1) or BAE62_RS15420

Genes: WP_000115944.1, WP_000183978.1, WP_000153502.1, WP_001075711.1, BAE62_RS15565, WP_000799956.1, WP_001289162.1, BAE62_RS03000, BAE62_RS15420, 1240775.3.2138.peg, BAE62_RS06335, WP_001230081.1, WP_000444561.1, WP_000624375.1, BAE62_RS04410, BAE62_RS10215, BAE62_RS13380, WP_000271147.1, WP_001307408.1